# Ribosome - Rickettsia prowazekii Katsinyian
KEGG pathway rps03010
Organism: Rickettsia prowazekii Katsinyian (Prokaryotes > Bacteria > Alphaproteobacteria > Rickettsia)
Projected from a reference pathway through KEGG orthologs, so not all of it need apply to this organism.
Class: Genetic Information Processing > Translation

## Genes
- M9Y_r04370: 16S ribosomal RNA [K01977]
- M9Y_r04372: 23S ribosomal RNA [K01980]
- M9Y_r04368: 5S ribosomal RNA [K01985]
- rpsA (M9Y_02510): 30S ribosomal protein S1 [K02945]
- rpsB (M9Y_00405): 30S ribosomal protein S2 [K02967]
- rpsC (M9Y_03145): 30S ribosomal protein S3 [K02982]
- rpsD (M9Y_01685): 30S ribosomal protein S4 [K02986]
- rpsE (M9Y_03090): 30S ribosomal protein S5 [K02988]
- rpsF (M9Y_00180): 30S ribosomal protein S6 [K02990]
- M9Y_00630: 30S ribosomal protein S7 [K02992]
- rpsH (M9Y_03105): 30S ribosomal protein S8 [K02994]
- rpsI (M9Y_01150): 30S ribosomal protein S9 [K02996]
- rpsJ (M9Y_03180): 30S ribosomal protein S10 [K02946]
- M9Y_03060: 30S ribosomal protein S11 [K02948]
- rpsL (M9Y_00625): 30S ribosomal protein S12 [K02950]
- rpsM (M9Y_03065): 30S ribosomal protein S13 [K02952]
- rpsN (M9Y_03110): 30S ribosomal protein S14 [K02954]
- rpsO (M9Y_02430): 30S ribosomal protein S15 [K02956]
- rpsP (M9Y_04255): 30S ribosomal protein S16 [K02959]
- rpsQ (M9Y_03130): 30S ribosomal protein S17 [K02961]
- rpsR (M9Y_00185): 30S ribosomal protein S18 [K02963]
- rpsS (M9Y_03155): 30S ribosomal protein S19 [K02965]
- rpsT (M9Y_03045): 30S ribosomal protein S20 [K02968]
- rpsU (M9Y_02955): 30S ribosomal protein S21 [K02970]
- rplA (M9Y_00655): 50S ribosomal protein L1 [K02863]
- rplB (M9Y_03160): 50S ribosomal protein L2 [K02886]
- rplC (M9Y_03175): 50S ribosomal protein L3 [K02906]
- rplD (M9Y_03170): 50S ribosomal protein L4 [K02926]
- rplE (M9Y_03115): 50S ribosomal protein L5 [K02931]
- rplF (M9Y_03100): 50S ribosomal protein L6 [K02933]
- rplI (M9Y_00190): 50S ribosomal protein L9 [K02939]
- rplJ (M9Y_00660): 50S ribosomal protein L10 [K02864]
- rplK (M9Y_00650): 50S ribosomal protein L11 [K02867]
- rplL (M9Y_00665): 50S ribosomal protein L7/L12 [K02935]
- rplM (M9Y_01145): 50S ribosomal protein L13 [K02871]
- rplN (M9Y_03125): 50S ribosomal protein L14 [K02874]
- rplO (M9Y_03080): 50S ribosomal protein L15 [K02876]
- rplP (M9Y_03140): 50S ribosomal protein L16 [K02878]
- rplQ (M9Y_03050): 50S ribosomal protein L17 [K02879]
- rplR (M9Y_03095): 50S ribosomal protein L18 [K02881]
- rplS (M9Y_00535): 50S ribosomal protein L19 [K02884]
- rplT (M9Y_02925): 50S ribosomal protein L20 [K02887]
- rplU (M9Y_03640): 50S ribosomal protein L21 [K02888]
- rplV (M9Y_03150): 50S ribosomal protein L22 [K02890]
- rplW (M9Y_03165): 50S ribosomal protein L23 [K02892]
- rplX (M9Y_03120): 50S ribosomal protein L24 [K02895]
- M9Y_02910: 50S ribosomal protein L25/general stress protein Ctc [K02897]
- rpmA (M9Y_03645): 50S ribosomal protein L27 [K02899]
- rpmB (M9Y_00470): 50S ribosomal protein L28 [K02902]
- M9Y_03135: 50S ribosomal protein L29 [K02904]
- rpmD (M9Y_03085): 50S ribosomal protein L30 [K02907]
- M9Y_00475: 50S ribosomal protein L31 [K02909]
- rpmF (M9Y_03750): 50S ribosomal protein L32 [K02911]
- rpmG (M9Y_04260): 50S ribosomal protein L33 [K02913]
- rpmH (M9Y_02930): 50S ribosomal protein L34 [K02914]
- rpmI (M9Y_02920): 50S ribosomal protein L35 [K02916]
- rpmJ (M9Y_02220): 50S ribosomal protein L36 [K02919]
